A KEGG organism pathway
Organism: Bartonella henselae BM1374163 (Prokaryotes > Bacteria > Alphaproteobacteria > Bartonella)
Projected from a reference pathway through KEGG orthologs, so not all of it need apply to this organism.
Only part of this genome's gene assignments is listed here.

Reaction sequence 1:
1) (S)-Malate <=> Pyruvate + CO2. (S)-Malate + NADP+ <=> Pyruvate + CO2 + NADPH + H+ (R00216, EC 1.1.1.40). Catalysed by malate dehydrogenase (oxaloacetate-decarboxylating)(NADP+): maeB1 (PRJBM_00102), maeB2 (PRJBM_00736).
2) Pyruvate => Phosphoenolpyruvate. ATP + Pyruvate + Orthophosphate <=> AMP + Phosphoenolpyruvate + Diphosphate (R00206, EC 2.7.9.1). Catalysed by pyruvate, orthophosphate dikinase: ppdK (PRJBM_00463).

Reaction sequence 2 (genes listed for only part of it):
1) CO2 + D-Ribulose 1,5-bisphosphate => 3-Phospho-D-glycerate. Reaction R00024.
2) 3-Phospho-D-glycerate => 3-Phospho-D-glyceroyl phosphate. ATP + 3-Phospho-D-glycerate <=> ADP + 3-Phospho-D-glyceroyl phosphate (R01512, EC 2.7.2.3). Catalysed by phosphoglycerate kinase: pgk (PRJBM_01481).
3) 3-Phospho-D-glyceroyl phosphate => D-Glyceraldehyde 3-phosphate. D-Glyceraldehyde 3-phosphate + Orthophosphate + NAD+ <=> 3-Phospho-D-glyceroyl phosphate + NADH + H+ (R01061, EC 1.2.1.12). Catalysed by glyceraldehyde 3-phosphate dehydrogenase (phosphorylating): gap (PRJBM_01482).
4) D-Glyceraldehyde 3-phosphate <=> Glycerone phosphate (R01015, EC 5.3.1.1). Catalysed by triosephosphate isomerase (TIM): tpiA (PRJBM_00578).
5) D-Glyceraldehyde 3-phosphate + Glycerone phosphate => D-Fructose 1,6-bisphosphate. D-Fructose 1,6-bisphosphate <=> Glycerone phosphate + D-Glyceraldehyde 3-phosphate (R01068, EC 4.1.2.13). Catalysed by fructose-bisphosphate aldolase, class I: fbaB_3 (PRJBM_01480).
6) D-Fructose 1,6-bisphosphate => D-Fructose 6-phosphate. D-Fructose 1,6-bisphosphate + H2O <=> D-Fructose 6-phosphate + Orthophosphate (R00762, EC 3.1.3.11). Catalysed by fructose-1,6-bisphosphatase II / sedoheptulose-1,7-bisphosphatase: glpX (PRJBM_00971).
7) D-Fructose 6-phosphate + D-Glyceraldehyde 3-phosphate <=> D-Erythrose 4-phosphate + D-Xylulose 5-phosphate (R01067, EC 2.2.1.1). Catalysed by transketolase: tktA (PRJBM_01483).
8) D-Erythrose 4-phosphate + Glycerone phosphate => Sedoheptulose 1,7-bisphosphate. Sedoheptulose 1,7-bisphosphate <=> Glycerone phosphate + D-Erythrose 4-phosphate (R01829, EC 4.1.2.13). Catalysed by fructose-bisphosphate aldolase, class I: fbaB_3.
9) From the product of step 7: D-Erythrose 4-phosphate + D-Fructose 6-phosphate => Sedoheptulose 7-phosphate + D-Glyceraldehyde 3-phosphate. Sedoheptulose 7-phosphate + D-Glyceraldehyde 3-phosphate <=> D-Erythrose 4-phosphate + D-Fructose 6-phosphate (R08575, EC 2.2.1.2). Catalysed by transaldolase: talC (PRJBM_01521).
10) From the product of step 8: Sedoheptulose 1,7-bisphosphate => Sedoheptulose 7-phosphate. Sedoheptulose 1,7-bisphosphate + H2O <=> Sedoheptulose 7-phosphate + Orthophosphate (R01845, EC 3.1.3.11, 3.1.3.37). Catalysed by fructose-1,6-bisphosphatase II / sedoheptulose-1,7-bisphosphatase: glpX.
11) Sedoheptulose 7-phosphate + D-Glyceraldehyde 3-phosphate <=> D-Ribose 5-phosphate + D-Xylulose 5-phosphate (R01641, EC 2.2.1.1). Catalysed by transketolase: tktA.
12) D-Ribose 5-phosphate <=> D-Ribulose 5-phosphate (R01056, EC 5.3.1.6). Catalysed by ribose 5-phosphate isomerase A: rpiA (PRJBM_00654).
13) From the product of step 11: D-Xylulose 5-phosphate => D-Ribulose 5-phosphate. D-Ribulose 5-phosphate <=> D-Xylulose 5-phosphate (R01529, EC 5.1.3.1). Catalysed by ribulose-phosphate 3-epimerase: rpe (PRJBM_00938).
14) D-Ribulose 5-phosphate => D-Ribulose 1,5-bisphosphate. Reaction R01523.

Further reactions:
  Oxaloacetate => (S)-Malate. (S)-Malate + NAD+ <=> Oxaloacetate + NADH + H+ (R00342, EC 1.1.1.37). Catalysed by malate dehydrogenase: mdh (PRJBM_01644).

Name of this pathway: Carbon fixation in photosynthetic organisms - Bartonella henselae BM1374163
KEGG pathway bhn00710
Class: Metabolism > Energy metabolism

Modules complete in this genome:
  CAM (Crassulacean acid metabolism), light (M00169)
